ArabidopsisCoreModel (emilpaulitz/PCM): Thiamine metabolism,MetaCyc:thiamine diphosphate biosynthesis IV (eukaryotes)
Organism: an organism or community that the file does not name
3 reactions and 2 genes.

reaction | equation | compartment | EC | gene rule | PMID
2-methyl-4-amino-5-hydroxymethylpyrimidine-diphosphate:4-methyl-5-(2-phosphoethyl)-thiazole 2-methyl-4-aminopyridine-5-methenyltransferase | H+ + 4-Amino-5-hydroxymethyl-2-methylpyrimidine diphosphate + 4-Methyl-5-(2-phosphooxyethyl)thiazole -> Diphosphate, Pyrophosphate + Thiamin monophosphate | chloroplast | 2.5.1.3 | At1g22940 | -
thiamin monophosphate phosphohydrolase | H2O + Thiamin monophosphate -> Orthophosphate + Thiamine | chloroplast | 3.1.3.1, 3.1.3.100, 3.1.3.2 | - | -
ATP:thiamine diphosphotransferase | Adenosine triphosphate + Thiamine -> H+ + Adenosine 5-phosphate + ThPP, Thiamine pyrophosphate | chloroplast | 2.7.6.2 | GRMZM2G031461_T01.CDS | -